Path2Models BMID000000140233: Phenylpropanoid biosynthesis
Organism: Thauera sp. (strain MZ1T)
5 reactions and 3 genes.
The model assigns no subsystems; reactions are grouped by the KEGG pathway of their KEGG reaction, so a group may be only a fragment of its pathway. Arrows are two-way because the pipeline did not curate directions.

reaction | equation | compartment | EC | gene rule | PMID
Donor:hydrogen-peroxide oxidoreductase | 4-hydroxycinnamyl alcohol ⇌ p-hydroxyphenyl lignin | intracellular | 1.11.1.21, 1.11.1.7 | Tmz1t_0063 | -
Donor:hydrogen-peroxide oxidoreductase | coniferol ⇌ guaiacyl lignin | intracellular | 1.11.1.21, 1.11.1.7 | Tmz1t_0063 | -
Donor:hydrogen-peroxide oxidoreductase | sinapyl alcohol ⇌ syringal lignin | intracellular | 1.11.1.21, 1.11.1.7 | Tmz1t_0063 | -
Ferulate:CoA ligase (AMP-forming) | diphosphate(3-) + AMP + feruloyl-CoA ⇌ CoA + ATP + ferulate | intracellular | 6.2.1.12, 6.2.1.34 | MetaCyc_GHEJ_2429_MONOMER | -
4-Coumarate:CoA ligase (AMP-forming) | diphosphate(3-) + AMP + 4-coumaroyl-CoA ⇌ CoA + ATP + trans-4-coumarate | intracellular | 6.2.1.12 | MetaCyc_GHEJ_650_MONOMER | -